40091.23 (emmamglass/PATHGENN): Pentose phosphate pathway
Organism: Helcococcus kunzii
17 reactions and 23 genes.
The model file names no subsystems; reactions are grouped by the subsystem or pathway that their identifiers have in BiGG, VMH, KEGG or MetaCyc, so a group may be only a fragment of its pathway.
The model names genes by KEGG entries, such as sll:SLITO_v1c08020. These are probably homologs, not this organism's own genes.

reaction | equation | compartment | EC | gene rule | PMID
Phosphoglucomutase | Ribose 1-phosphate <=> alpha-D-Ribose 5-phosphate | cytosol | 5.4.2.2, 5.4.2.7 | sll:SLITO_v1c08020 or erd:G7062_08860 | -
Transketolase | D-Xylulose5-phosphate + alpha-D-Ribose 5-phosphate <=> Glyceraldehyde3-phosphate + Sedoheptulose7-phosphate | cytosol | 2.2.1.1 | hhw:NCTC503_02090 or vte:BHY08_01575 or apv:Apar_0129 or bprl:CL2_23280 or bcl:ABC0948 | -
D-Fructose 6-phosphate:D-glyceraldehyde-3-phosphate glycolaldehyde transferase | D-Xylulose5-phosphate + D-Erythrose4-phosphate <=> 6-O-phosphonato-beta-D-fructofuranose + Glyceraldehyde3-phosphate | cytosol | 2.2.1.1 | hhw:NCTC503_02090 or vte:BHY08_01575 or apv:Apar_0129 or bprl:CL2_23280 or bcl:ABC0948 | -
2-Deoxy-D-Ribose-5-Phosphate Acetaldehyde-Lyase (D-Glyceraldehyde-3-Phosphate-Forming) | deoxyribose-5-phosphate <=> Acetaldehyde + Glyceraldehyde3-phosphate | cytosol | 4.1.2.4 | cth:Cthe_1583 | -
2-Dehydro-3-Deoxy-D-Gluconate-6-Phosphate D-Glyceraldehyde-3-Phosphate-Lyase | 2-Keto-3-deoxy-6-phosphogluconate <=> Pyruvate + Glyceraldehyde3-phosphate | cytosol | 4.1.2.-, 4.1.2.14 | rgn:RGna_15170 or cpas:Clopa_0712 | -
Transaldolase | Glyceraldehyde3-phosphate + Sedoheptulose7-phosphate <=> D-fructose-6-phosphate + D-Erythrose4-phosphate | cytosol | 2.2.1.2 | acg:AWM71_03020 | -
ATP:(R)-glycerate 2-phosphotransferase | Glycerate + ATP <=> 2-Phospho-D-glycerate + ADP + H+ | cytosol | 2.7.1.-, 2.7.1.165, 2.7.1.31 | vim:GWK91_14265 | -
Ribokinase | D-Ribose + ATP <=> ADP + H+ + ribose-5-phosphate | cytosol | 2.7.1.15 | mbj:KQ51_01759 or ddc:Dd586_3831 | -
5-phosphoribose pyrophosphorylase | ATP + ribose-5-phosphate <=> AMP + H+ + PRPP | cytosol | 2.7.6.1 | pmic:NW74_04550 | -
5-phosphoribose isomerase | ribose-5-phosphate <=> D-Ribulose5-phosphate | cytosol | 5.3.1.6 | taz:TREAZ_2070 or abae:CL176_02015 or ess:ATZ33_15425 | -
Erythrose-4-Phosphate Epimerase | D-Ribulose5-phosphate <=> D-Xylulose5-phosphate | cytosol | 5.1.3.1 | pbq:C3V37_02000 or llm:llmg_0957 | -
beta-D-Glucose:NADP+ 1-oxoreductase | NADP + beta-D-Glucose <=> Gluconolactone + NADPH + H+ | cytosol | 1.1.1.119, 1.1.1.47 | exu:ESP131_03505 | -
beta-D-Glucose:NAD+ 1-oxoreductase | NAD + beta-D-Glucose <=> NADH + H+ + Gluconolactone | cytosol | 1.1.1.118, 1.1.1.47 | exu:ESP131_03505 | -
D-Glucono-1,5-lactone lactonohydrolase | H2O + Gluconolactone <=> GLCN + H+ | cytosol | 3.1.1.17 | psl:Psta_4204 | -
2-Deoxy-D-ribose 1-phosphate 1,5-phosphomutase | deoxyribose-1-phosphate <=> deoxyribose-5-phosphate | cytosol | 5.4.2.7 | erd:G7062_08860 | -
Deoxyribokinase | ADP + H+ + deoxyribose-5-phosphate <=> Thyminose + ATP | cytosol | 2.7.1.15 | mbj:KQ51_01759 or ddc:Dd586_3831 | -
ATP:2-dehydro-3-deoxy-D-gluconate 6-phosphotransferase | ATP + 2-keto-3-deoxygluconate <=> 2-Dehydro-3-deoxy-D-galactonate 6-phosphate + ADP + H+ | cytosol | 2.7.1.45 | cdy:F3K33_23660 | -